Phosphonate and phosphinate metabolism in Moraxella catarrhalis (strain RH4)
Subsystem of Path2Models BMID000000141520, a genome-scale metabolic model of Moraxella catarrhalis (strain RH4). It holds 1 reaction and 1 gene.
The model assigns no subsystems; reactions are grouped by the KEGG pathway of their KEGG reaction, so a group may be only a fragment of its pathway. Arrows are two-way because the pipeline did not curate directions.

- H2O + hydrogen phosphonatoacetate(2-) <-> H(+) + acetate + phosphate in the intracellular. Phosphonoacetate phosphonohydrolase (EC 3.11.1.2), encoded by MCR_0211.